SGB_006 (petemeng/metagenomics-best-practices): PWY-8425
Organism: an organism or community that the file does not name
33 reactions and 7 genes.

reaction | equation | compartment | EC | gene rule | PMID
rxn00598_c0: Succinyl-CoA:acetyl-CoA C-acyltransferase | CoA + 3-Oxoadipyl-CoA → Acetyl-CoA + Succinyl-CoA | cytosol | 2.3.1.16, 2.3.1.9 | SGB_006__k141_11531_14 or SGB_006__k141_28421_6 or SGB_006__k141_57097_2 | -
rxn00178_c0: Acetyl-CoA:acetyl-CoA C-acetyltransferase | 2 Acetyl-CoA ⇌ CoA + Acetoacetyl-CoA | cytosol | 2.3.1.16, 2.3.1.9 | SGB_006__k141_11531_14 or SGB_006__k141_28421_6 or SGB_006__k141_57097_2 | -
rxn01453_c0: (R)-3-Hydroxybutanoyl-CoA:NADP+ oxidoreductase | H+ + NADPH + Acetoacetyl-CoA → NADP + (R)-3-Hydroxybutanoyl-CoA | cytosol | 1.1.1.36 | SGB_006__k141_11531_13 or SGB_006__k141_51712_2 or SGB_006__k141_6409_2 | -
rxn02168_c0: (3R)-3-Hydroxybutanoyl-CoA hydro-lyase | (R)-3-Hydroxybutanoyl-CoA ⇌ H2O + Crotonyl-CoA | cytosol | 4.2.1.55 | - | -
rxn02167_c0: (S)-3-Hydroxybutanoyl-CoA hydro-lyase | (S)-3-Hydroxybutyryl-CoA ⇌ H2O + Crotonyl-CoA | cytosol | 4.2.1.55 | - | -
rxn03874_c0: rxn03874 | H2O + H+ + Crotonyl-CoA ⇌ 3-Hydroxybutanoyl-CoA | cytosol | 4.2.1.55 | - | -
rxn13420_c0: 3-Hydroxybutyryl-CoA-hydratase | H2O + H+ + Crotonyl-CoA ⇌ 3-Hydroxybutyryl-CoA | cytosol | 4.2.1.55 | SGB_006__k141_9946_1 | -
rxn03861_c0: (S)-3-Hydroxybutanoyl-CoA:NADP+ oxidoreductase | 2 H+ + NADPH + Acetoacetyl-CoA → NADP + 3-Hydroxybutanoyl-CoA | cytosol | 1.1.1.36 | SGB_006__k141_11531_13 or SGB_006__k141_51712_2 or SGB_006__k141_6409_2 | -
rxn11381_c0: 3_Hydroxybutyryl_CoA_reductase | NAD + M_3_Hydroxybutyryl_CoA ⇌ 2 H+ + NADH + Acetoacetyl-CoA | cytosol | 1.1.1.36 | SGB_006__k141_11531_13 or SGB_006__k141_51712_2 or SGB_006__k141_6409_2 | -
rxn00676_c0: acetyl-CoA:propanoyl-CoA 2-C-acetyltransferase | Acetyl-CoA + Propionyl-CoA ⇌ CoA + 2-Methylacetoacetyl-CoA | cytosol | 2.3.1.16, 2.3.1.9 | SGB_006__k141_11531_14 or SGB_006__k141_28421_6 or SGB_006__k141_57097_2 | -
rxn00874_c0: butanoyl-CoA:acetyl-CoA C-butanoyltransferase | Acetyl-CoA + Butyryl-CoA ⇌ CoA + 3-Oxohexanoyl-CoA | cytosol | 2.3.1.16, 2.3.1.9 | SGB_006__k141_11531_14 or SGB_006__k141_28421_6 or SGB_006__k141_57097_2 | -
rxn12770_c0: (3R)-3-Hydroxyacyl-CoA:NADP+ oxidoreductase | H+ + NADPH + 3-Oxohexanoyl-CoA ⇌ NADP + (R)-Hydroxyhexanoyl-CoA | cytosol | 1.1.1.36 | SGB_006__k141_11531_13 or SGB_006__k141_51712_2 or SGB_006__k141_6409_2 | -
rxn02680_c0: Octanoyl-CoA:acetyl-CoA C-acyltransferase | Acetyl-CoA + Octanoyl-CoA ⇌ CoA + 3-Oxodecanoyl-CoA | cytosol | 2.3.1.16, 2.3.1.9 | SGB_006__k141_11531_14 or SGB_006__k141_28421_6 or SGB_006__k141_57097_2 | -
rxn12767_c0: (3R)-3-Hydroxyacyl-CoA:NADP+ oxidoreductase | H+ + NADPH + 3-Oxodecanoyl-CoA ⇌ NADP + (R)-Hydroxydecanoyl-CoA | cytosol | 1.1.1.36 | SGB_006__k141_11531_13 or SGB_006__k141_51712_2 or SGB_006__k141_6409_2 | -
rxn02804_c0: myristoyl-CoA:acetylCoA C-myristoyltransferase | Acetyl-CoA + Myristoyl-CoA ⇌ CoA + 3-Oxopalmitoyl-CoA | cytosol | 2.3.1.16, 2.3.1.9 | SGB_006__k141_11531_14 or SGB_006__k141_28421_6 or SGB_006__k141_57097_2 | -
rxn03243_c0: Decanoyl-CoA:acetyl-CoA C-acyltransferase | Acetyl-CoA + Decanoyl-CoA ⇌ CoA + 3-Oxododecanoyl-CoA | cytosol | 2.3.1.16, 2.3.1.9 | SGB_006__k141_11531_14 or SGB_006__k141_28421_6 or SGB_006__k141_57097_2 | -
rxn12768_c0: (R)-Hydroxyacyl-CoA:NADP oxidoreductase | H+ + NADPH + 3-Oxododecanoyl-CoA ⇌ NADP + (R)-3-Hydroxydodecanoyl-CoA | cytosol | 1.1.1.36 | SGB_006__k141_11531_13 or SGB_006__k141_51712_2 or SGB_006__k141_6409_2 | -
rxn03248_c0: Hexanoyl-CoA:acetyl-CoA C-acyltransferase | Acetyl-CoA + Hexanoyl-CoA ⇌ CoA + 3-Oxooctanoyl-CoA | cytosol | 2.3.1.16, 2.3.1.9 | SGB_006__k141_11531_14 or SGB_006__k141_28421_6 or SGB_006__k141_57097_2 | -
rxn12771_c0: (3R)-3-Hydroxyacyl-CoA:NADP+ oxidoreductase | H+ + NADPH + 3-Oxooctanoyl-CoA ⇌ NADP + (R)-Hydroxyoctanoyl-CoA | cytosol | 1.1.1.36 | SGB_006__k141_11531_13 or SGB_006__k141_51712_2 or SGB_006__k141_6409_2 | -
rxn03796_c0: rxn03796 | CoA + Benzoyl acetyl-CoA ⇌ H+ + Acetyl-CoA + Benzoyl-CoA | cytosol | 2.3.1.16, 2.3.1.9 | SGB_006__k141_11531_14 or SGB_006__k141_28421_6 or SGB_006__k141_57097_2 | -
rxn05831_c0: Acyl-CoA:acetyl-CoA C-acyltransferase | Acetyl-CoA + Acyl-CoA ⇌ CoA + 3-Oxoacyl-CoA | cytosol | 2.3.1.16, 2.3.1.9 | SGB_006__k141_11531_14 or SGB_006__k141_28421_6 or SGB_006__k141_57097_2 | -
rxn06038_c0: (3R)-3-Hydroxyacyl-CoA:NADP+ oxidoreductase | NADP + (R)-3-Hydroxyacyl-CoA ⇌ H+ + NADPH + 3-Oxoacyl-CoA | cytosol | 1.1.1.36 | SGB_006__k141_11531_13 or SGB_006__k141_51712_2 or SGB_006__k141_6409_2 | -
rxn06510_c0: Lauroyl-CoA:acetyl-CoA C-acyltransferase | Acetyl-CoA + Lauroyl-CoA ⇌ CoA + 3-Oxotetradecanoyl-CoA | cytosol | 2.3.1.16, 2.3.1.9 | SGB_006__k141_11531_14 or SGB_006__k141_28421_6 or SGB_006__k141_57097_2 | -
rxn12769_c0: (3R)-3-Hydroxyacyl-CoA:NADP+ oxidoreductase | H+ + NADPH + 3-Oxotetradecanoyl-CoA ⇌ NADP + (R)-3-hydroxytetradecanoyl-coa | cytosol | 1.1.1.36 | SGB_006__k141_11531_13 or SGB_006__k141_51712_2 or SGB_006__k141_6409_2 | -
rxn07681_c0: rxn07681 | Acetyl-CoA + OPC6-CoA ⇌ CoA + 3-Oxo-OPC8-CoA | cytosol | 2.3.1.16, 2.3.1.9 | SGB_006__k141_11531_14 or SGB_006__k141_28421_6 or SGB_006__k141_57097_2 | -
rxn07685_c0: rxn07685 | Acetyl-CoA + OPC4-CoA ⇌ CoA + 3-Oxo-OPC6-CoA | cytosol | 2.3.1.16, 2.3.1.9 | SGB_006__k141_11531_14 or SGB_006__k141_28421_6 or SGB_006__k141_57097_2 | -
rxn07689_c0: rxn07689 | Acetyl-CoA + (+)-7-Isojasmonic acid CoA ⇌ CoA + 3-Oxo-OPC4-CoA | cytosol | 2.3.1.16, 2.3.1.9 | SGB_006__k141_11531_14 or SGB_006__k141_28421_6 or SGB_006__k141_57097_2 | -
rxn07727_c0: rxn07727 | Acetyl-CoA + (4Z,7Z,10Z,13Z,16Z,19Z)-Docosahexaenoyl-CoA ⇌ CoA + (6Z,9Z,12Z,15Z,18Z,21Z)-3-Oxotetracosahexa-6,9,12,15,18,21-enoyl-CoA | cytosol | 2.3.1.16, 2.3.1.9 | SGB_006__k141_11531_14 or SGB_006__k141_28421_6 or SGB_006__k141_57097_2 | -
rxn07743_c0: rxn07743 | Acetyl-CoA + (4Z,7Z,10Z,13Z,16Z)-Docosapentaenoyl-CoA ⇌ CoA + (6Z,9Z,12Z,15Z,18Z)-3-Oxotetracosapenta-6,9,12,15,18-enoyl-CoA | cytosol | 2.3.1.16, 2.3.1.9 | SGB_006__k141_11531_14 or SGB_006__k141_28421_6 or SGB_006__k141_57097_2 | -
rxn07880_c0: 7-methyl-3-oxo-6-octenoyl-CoA:acetyl-CoA C-acyltransferase | CoA + 7-Methyl-3-oxo-6-octenoyl-CoA ⇌ Acetyl-CoA + 5-Methylhex-4-enoyl-CoA | cytosol | 2.3.1.16, 2.3.1.9 | SGB_006__k141_11531_14 or SGB_006__k141_28421_6 or SGB_006__k141_57097_2 | -
rxn07884_c0: 3-methylcrotonyl-CoA:acetyl-CoA C-acyltransferase | CoA + 5-Methyl-3-oxo-4-hexenoyl-CoA ⇌ H+ + Acetyl-CoA + Dimethylacryloyl-CoA | cytosol | 2.3.1.16, 2.3.1.9 | SGB_006__k141_11531_14 or SGB_006__k141_28421_6 or SGB_006__k141_57097_2 | -
rxn03288_c0: acetyl-CoA C-acyltransferase, putative / 3-ketoacyl-CoA thiolase, putative | CoA + 3alpha,7alpha-Dihydroxy-5beta-24-oxocholestanoyl-CoA → Propionyl-CoA + Chenodeoxyglycocholoyl-CoA | cytosol | 2.3.1.16, 2.3.1.9 | SGB_006__k141_11531_14 or SGB_006__k141_28421_6 or SGB_006__k141_57097_2 | -
rxn08767_c0: 3-ketoacyl-CoA thiolase | CoA + 3-Oxostearoyl-CoA → H+ + Acetyl-CoA + Palmitoyl-CoA | cytosol | 2.3.1.16, 2.3.1.9 | SGB_006__k141_11531_14 or SGB_006__k141_28421_6 or SGB_006__k141_57097_2 | -

Genes: SGB_006__k141_11531_14, SGB_006__k141_28421_6, SGB_006__k141_57097_2, SGB_006__k141_11531_13, SGB_006__k141_51712_2, SGB_006__k141_6409_2, SGB_006__k141_9946_1